One subsystem of HT29 (SysBioChalmers/EnzymeConstrained_humanModels), a genome-scale metabolic model of Homo sapiens: 76 reactions and 13 genes.

- H2O + keratan sulfate I → 6-deoxy-L-galactose + keratan sulfate I, degradation product 1 in the extracellular. HMR_7373 (EC 3.2.1.51), encoded by FUCA2 or FUCA1.
- H2O + keratan sulfate I → 6-deoxy-L-galactose + keratan sulfate I, degradation product 1 in the lysosome. HMR_7375 (EC 3.2.1.51), encoded by FUCA2 or FUCA1.
- H2O + keratan sulfate I, degradation product 1 → [protein]-L-asparagine + keratan sulfate I, degradation product 2 in the lysosome. HMR_7376 (EC 3.5.1.26), encoded by AGA.
- H2O + keratan sulfate I, degradation product 2 → keratan sulfate I, degradation product 3 + N-acetylglucosamine in the lysosome. HMR_7377 (EC 3.2.1.96), encoded by ENGASE.
- H2O + keratan sulfate I, degradation product 3 → keratan sulfate I, degradation product 4 + N-acetylneuraminate in the lysosome. HMR_7378 (EC 3.1.6.4, 3.2.1.18, 3.2.1.23, 3.4.16.5), encoded by CTSA and GALNS and GLB1 and NEU1.
- H2O + keratan sulfate I, degradation product 4 → H+ + keratan sulfate I, degradation product 5 + sulfate in the lysosome. HMR_7379 (EC 3.1.6.4, 3.2.1.18, 3.2.1.23, 3.4.16.5), encoded by CTSA and GALNS and GLB1 and NEU1.
- 2 H2O + keratan sulfate I, degradation product 5 → 2 galactose + keratan sulfate I, degradation product 6 in the lysosome. HMR_7380 (EC 3.1.6.4, 3.2.1.18, 3.2.1.23, 3.4.16.5), encoded by CTSA and GALNS and GLB1 and NEU1.
- H2O + keratan sulfate I, degradation product 6 → H+ + keratan sulfate I, degradation product 7 + sulfate in the lysosome. HMR_7381 (EC 3.1.6.14), encoded by GNS.
- 2 H2O + keratan sulfate I, degradation product 7 → keratan sulfate I, degradation product 8 + 2 N-acetylglucosamine in the lysosome. HMR_7383 (EC 3.2.1.52), encoded by HEXB or HEXD or HEXA.
- H2O + keratan sulfate I, degradation product 8 → galactose + keratan sulfate I, degradation product 9 in the lysosome. HMR_7384 (EC 3.1.6.4, 3.2.1.18, 3.2.1.23, 3.4.16.5), encoded by CTSA and GALNS and GLB1 and NEU1.
- H2O + keratan sulfate I, degradation product 9 → H+ + keratan sulfate I, degradation product 10 + sulfate in the lysosome. HMR_7385 (EC 3.1.6.14), encoded by GNS.
- H2O + keratan sulfate I, degradation product 10 → keratan sulfate I, degradation product 11 + N-acetylglucosamine in the lysosome. HMR_7386 (EC 3.2.1.52), encoded by HEXB or HEXD or HEXA.
- H2O + keratan sulfate I, degradation product 11 → galactose + keratan sulfate I, degradation product 12 in the lysosome. HMR_7388 (EC 3.1.6.4, 3.2.1.18, 3.2.1.23, 3.4.16.5), encoded by CTSA and GALNS and GLB1 and NEU1.
- H2O + keratan sulfate I, degradation product 12 → H+ + keratan sulfate I, degradation product 13 + sulfate in the lysosome. HMR_7389 (EC 3.1.6.14), encoded by GNS.
- H2O + keratan sulfate I, degradation product 13 → keratan sulfate I, degradation product 14 + N-acetylglucosamine in the lysosome. HMR_7390 (EC 3.2.1.52), encoded by HEXB or HEXD or HEXA.
- H2O + keratan sulfate I, degradation product 14 → galactose + keratan sulfate I, degradation product 15 in the lysosome. HMR_7392 (EC 3.1.6.4, 3.2.1.18, 3.2.1.23, 3.4.16.5), encoded by CTSA and GALNS and GLB1 and NEU1.
- H2O + keratan sulfate I, degradation product 15 → H+ + keratan sulfate I, degradation product 16 + sulfate in the lysosome. HMR_7393 (EC 3.1.6.14), encoded by GNS.
- H2O + keratan sulfate I, degradation product 16 → keratan sulfate I, degradation product 17 + N-acetylglucosamine in the lysosome. HMR_7394 (EC 3.2.1.52), encoded by HEXB or HEXD or HEXA.
- H2O + keratan sulfate I, degradation product 17 → galactose + keratan sulfate I, degradation product 18 in the lysosome. HMR_7396 (EC 3.1.6.4, 3.2.1.18, 3.2.1.23, 3.4.16.5), encoded by CTSA and GALNS and GLB1 and NEU1.
- H2O + keratan sulfate I, degradation product 18 → H+ + keratan sulfate I, degradation product 19 + sulfate in the lysosome. HMR_7397 (EC 3.1.6.14), encoded by GNS.
- H2O + keratan sulfate I, degradation product 19 → keratan sulfate I, degradation product 20 + N-acetylglucosamine in the lysosome. HMR_7399 (EC 3.2.1.52), encoded by HEXB or HEXD or HEXA.
- H2O + keratan sulfate I, degradation product 20 → galactose + keratan sulfate I, degradation product 21 in the lysosome. HMR_7400 (EC 3.1.6.4, 3.2.1.18, 3.2.1.23, 3.4.16.5), encoded by CTSA and GALNS and GLB1 and NEU1.
- H2O + keratan sulfate I, degradation product 21 → H+ + keratan sulfate I, degradation product 22 + sulfate in the lysosome. HMR_7401 (EC 3.1.6.14), encoded by GNS.
- H2O + keratan sulfate I, degradation product 22 → keratan sulfate I, degradation product 23 + N-acetylglucosamine in the lysosome. HMR_7402 (EC 3.2.1.52), encoded by HEXB or HEXD or HEXA.
- H2O + keratan sulfate I, degradation product 23 → galactose + keratan sulfate I, degradation product 24 in the lysosome. HMR_7404 (EC 3.1.6.4, 3.2.1.18, 3.2.1.23, 3.4.16.5), encoded by CTSA and GALNS and GLB1 and NEU1.
- H2O + keratan sulfate I, degradation product 24 → H+ + keratan sulfate I, degradation product 25 + sulfate in the lysosome. HMR_7405 (EC 3.1.6.14), encoded by GNS.
- H2O + keratan sulfate I, degradation product 25 → keratan sulfate I, degradation product 26 + N-acetylglucosamine in the lysosome. HMR_7406 (EC 3.2.1.52), encoded by HEXB or HEXD or HEXA.
- H2O + keratan sulfate I, degradation product 26 → galactose + keratan sulfate I, degradation product 27 in the lysosome. HMR_7408 (EC 3.1.6.4, 3.2.1.18, 3.2.1.23, 3.4.16.5), encoded by CTSA and GALNS and GLB1 and NEU1.
- H2O + keratan sulfate I, degradation product 27 → H+ + keratan sulfate I, degradation product 28 + sulfate in the lysosome. HMR_7409 (EC 3.1.6.14), encoded by GNS.
- H2O + keratan sulfate I, degradation product 28 → keratan sulfate I, degradation product 29 + N-acetylglucosamine in the lysosome. HMR_7410 (EC 3.2.1.52), encoded by HEXB or HEXD or HEXA.
- H2O + keratan sulfate I, degradation product 29 → galactose + keratan sulfate I, degradation product 30 in the lysosome. HMR_7412 (EC 3.1.6.4, 3.2.1.18, 3.2.1.23, 3.4.16.5), encoded by CTSA and GALNS and GLB1 and NEU1.
- H2O + keratan sulfate I, degradation product 30 → H+ + keratan sulfate I, degradation product 31 + sulfate in the lysosome. HMR_7413 (EC 3.1.6.14), encoded by GNS.
- H2O + keratan sulfate I, degradation product 31 → keratan sulfate I, degradation product 32 + N-acetylglucosamine in the lysosome. HMR_7414 (EC 3.2.1.52), encoded by HEXB or HEXD or HEXA.
- H2O + keratan sulfate I, degradation product 32 → galactose + keratan sulfate I, degradation product 33 in the lysosome. HMR_7416 (EC 3.1.6.4, 3.2.1.18, 3.2.1.23, 3.4.16.5), encoded by CTSA and GALNS and GLB1 and NEU1.
- H2O + keratan sulfate I, degradation product 33 → H+ + keratan sulfate I, degradation product 34 + sulfate in the lysosome. HMR_7417 (EC 3.1.6.14), encoded by GNS.
- H2O + keratan sulfate I, degradation product 34 → keratan sulfate I, degradation product 35 + N-acetylglucosamine in the lysosome. HMR_7419 (EC 3.2.1.52), encoded by HEXB or HEXD or HEXA.
- H2O + keratan sulfate I, degradation product 35 → galactose + keratan sulfate I, degradation product 36 in the lysosome. HMR_7420 (EC 3.1.6.4, 3.2.1.18, 3.2.1.23, 3.4.16.5), encoded by CTSA and GALNS and GLB1 and NEU1.
- H2O + keratan sulfate I, degradation product 36 → H+ + keratan sulfate I, degradation product 37 + sulfate in the lysosome. HMR_7421 (EC 3.1.6.14), encoded by GNS.
- H2O + keratan sulfate I, degradation product 37 → keratan sulfate I, degradation product 38 + N-acetylglucosamine in the lysosome. HMR_7422 (EC 3.2.1.52), encoded by HEXB or HEXD or HEXA.
- H2O + keratan sulfate I, degradation product 38 → galactose + keratan sulfate I, degradation product 39 in the lysosome. HMR_7424 (EC 3.1.6.4, 3.2.1.18, 3.2.1.23, 3.4.16.5), encoded by CTSA and GALNS and GLB1 and NEU1.
- H2O + keratan sulfate I, degradation product 39 → keratan sulfate I, degradation product 40 + N-acetylglucosamine in the lysosome. HMR_7425 (EC 3.2.1.52), encoded by HEXB or HEXD or HEXA.
- H2O + keratan sulfate I, degradation product 40 → galactose + keratan sulfate I, degradation product 41 in the lysosome. HMR_7426 (EC 3.1.6.4, 3.2.1.18, 3.2.1.23, 3.4.16.5), encoded by CTSA and GALNS and GLB1 and NEU1.
- H2O + keratan sulfate I, degradation product 41 → (alpha-D-mannosyl)2-beta-D-mannosyl-N-acetylglucosamine + N-acetylglucosamine in the lysosome. HMR_7427 (EC 3.2.1.52), encoded by HEXB or HEXD or HEXA.
- 2 H2O + keratan sulfate I, degradation product 36 → H+ + keratan sulfate I, degradation product 38 + N-acetylglucosamine + sulfate in the lysosome. HMR_7423 (EC 3.2.1.52), encoded by HEXB or HEXD or HEXA.
- 2 H2O + keratan sulfate I, degradation product 33 → H+ + keratan sulfate I, degradation product 35 + N-acetylglucosamine + sulfate in the lysosome. HMR_7418 (EC 3.2.1.52), encoded by HEXB or HEXD or HEXA.
- 2 H2O + keratan sulfate I, degradation product 30 → H+ + keratan sulfate I, degradation product 32 + N-acetylglucosamine + sulfate in the lysosome. HMR_7415 (EC 3.2.1.52), encoded by HEXB or HEXD or HEXA.
- 2 H2O + keratan sulfate I, degradation product 27 → H+ + keratan sulfate I, degradation product 29 + N-acetylglucosamine + sulfate in the lysosome. HMR_7411 (EC 3.2.1.52), encoded by HEXB or HEXD or HEXA.
- 2 H2O + keratan sulfate I, degradation product 24 → H+ + keratan sulfate I, degradation product 26 + N-acetylglucosamine + sulfate in the lysosome. HMR_7407 (EC 3.2.1.52), encoded by HEXB or HEXD or HEXA.
- 2 H2O + keratan sulfate I, degradation product 21 → H+ + keratan sulfate I, degradation product 23 + N-acetylglucosamine + sulfate in the lysosome. HMR_7403 (EC 3.2.1.52), encoded by HEXB or HEXD or HEXA.
- 2 H2O + keratan sulfate I, degradation product 18 → H+ + keratan sulfate I, degradation product 20 + N-acetylglucosamine + sulfate in the lysosome. HMR_7398 (EC 3.2.1.52), encoded by HEXB or HEXD or HEXA.
- 2 H2O + keratan sulfate I, degradation product 15 → H+ + keratan sulfate I, degradation product 17 + N-acetylglucosamine + sulfate in the lysosome. HMR_7395 (EC 3.2.1.52), encoded by HEXB or HEXD or HEXA.
- 2 H2O + keratan sulfate I, degradation product 12 → H+ + keratan sulfate I, degradation product 14 + N-acetylglucosamine + sulfate in the lysosome. HMR_7391 (EC 3.2.1.52), encoded by HEXB or HEXD or HEXA.
- 2 H2O + keratan sulfate I, degradation product 9 → H+ + keratan sulfate I, degradation product 11 + N-acetylglucosamine + sulfate in the lysosome. HMR_7387 (EC 3.2.1.52), encoded by HEXB or HEXD or HEXA.
- 3 H2O + keratan sulfate I, degradation product 6 → H+ + keratan sulfate I, degradation product 8 + 2 N-acetylglucosamine + sulfate in the lysosome. HMR_7382 (EC 3.2.1.52), encoded by HEXB or HEXD or HEXA.
- H2O + keratan sulfate II (core 2-linked) → keratan sulfate II (core 2-linked), degradation product 1 + N-acetylneuraminate in the lysosome. HMR_7455 (EC 3.1.6.4, 3.2.1.18, 3.2.1.23, 3.4.16.5), encoded by CTSA and GALNS and GLB1 and NEU1.
- H2O + keratan sulfate II (core 2-linked), degradation product 1 → H+ + keratan sulfate II (core 2-linked), degradation product 2 + sulfate in the lysosome. HMR_7456 (EC 3.1.6.4, 3.2.1.18, 3.2.1.23, 3.4.16.5), encoded by CTSA and GALNS and GLB1 and NEU1.
- 2 H2O + keratan sulfate II (core 2-linked), degradation product 2 → 2 galactose + keratan sulfate II (core 2-linked), degradation product 3 in the lysosome. HMR_7457 (EC 3.1.6.4, 3.2.1.18, 3.2.1.23, 3.4.16.5), encoded by CTSA and GALNS and GLB1 and NEU1.
- H2O + keratan sulfate II (core 2-linked), degradation product 3 → H+ + keratan sulfate II (core 2-linked), degradation product 4 + sulfate in the lysosome. HMR_7458 (EC 3.1.6.14), encoded by GNS.
- H2O + keratan sulfate II (core 2-linked), degradation product 4 → keratan sulfate II (core 2-linked), degradation product 5 + N-acetylglucosamine in the lysosome. HMR_7460 (EC 3.2.1.52), encoded by HEXB or HEXD or HEXA.
- H2O + keratan sulfate II (core 2-linked), degradation product 5 → galactose + keratan sulfate II (core 2-linked), degradation product 6 in the lysosome. HMR_7461 (EC 3.1.6.4, 3.2.1.18, 3.2.1.23, 3.4.16.5), encoded by CTSA and GALNS and GLB1 and NEU1.
- 2 H2O + keratan sulfate II (core 2-linked), degradation product 6 → H+ + keratan sulfate II (core 2-linked), degradation product 8 + N-acetylglucosamine + sulfate in the lysosome. HMR_7462 (EC 3.2.1.52), encoded by HEXB or HEXD or HEXA.
- H2O + keratan sulfate II (core 2-linked), degradation product 8 → galactose + keratan sulfate II (core 2-linked), degradation product 9 in the lysosome. HMR_7465 (EC 3.1.6.4, 3.2.1.18, 3.2.1.23, 3.4.16.5), encoded by CTSA and GALNS and GLB1 and NEU1.
- H2O + keratan sulfate II (core 2-linked), degradation product 9 → F1alpha + N-acetylglucosamine in the lysosome. HMR_7466 (EC 3.2.1.52), encoded by HEXB or HEXD or HEXA.
- F1alpha + H2O → core 6 + galactose in the lysosome. HMR_7467 (EC 3.1.6.4, 3.2.1.18, 3.2.1.23, 3.4.16.5), encoded by CTSA and GALNS and GLB1 and NEU1.
- core 6 + H2O → N-acetylglucosamine + Tn-antigen in the lysosome. HMR_7468, no gene assigned.
- H+ + Tn-antigen + UDP → [protein]-L-serine + UDP-N-acetyl-D-galactosamine in the lysosome. Alpha-N-Acetylgalactosaminidase (EC 3.2.1.49), encoded by NAGA.
- H+ + Tn-antigen + UDP → UDP-N-acetyl-D-galactosamine + Protein-Linked Serine Or Threonine Residue (O-Glycosylation Site) in the lysosome. N-Acetylgalactosaminidase, Alpha- (EC 3.2.1.49), encoded by NAGA. PMID 2174888, 2551294.
- H2O + keratan sulfate II (core 2-linked), degradation product 6 → H+ + keratan sulfate II (core 2-linked), degradation product 7 + sulfate in the lysosome. HMR_7463 (EC 3.1.6.14), encoded by GNS.
- H2O + keratan sulfate II (core 2-linked), degradation product 7 → keratan sulfate II (core 2-linked), degradation product 8 + N-acetylglucosamine in the lysosome. HMR_7464 (EC 3.2.1.52), encoded by HEXB or HEXD or HEXA.
- 2 H2O + keratan sulfate II (core 2-linked), degradation product 3 → H+ + keratan sulfate II (core 2-linked), degradation product 5 + N-acetylglucosamine + sulfate in the lysosome. HMR_7459 (EC 3.2.1.52), encoded by HEXB or HEXD or HEXA.
- H2O + keratan sulfate II (core 4-linked) → keratan sulfate II (core 4-linked), degradation product 1 + N-acetylneuraminate in the lysosome. HMR_7484 (EC 3.1.6.4, 3.2.1.18, 3.2.1.23, 3.4.16.5), encoded by CTSA and GALNS and GLB1 and NEU1.
- H2O + keratan sulfate II (core 4-linked), degradation product 1 → H+ + keratan sulfate II (core 4-linked), degradation product 2 + sulfate in the lysosome. HMR_7485 (EC 3.1.6.4, 3.2.1.18, 3.2.1.23, 3.4.16.5), encoded by CTSA and GALNS and GLB1 and NEU1.
- 2 H2O + keratan sulfate II (core 4-linked), degradation product 2 → 2 galactose + keratan sulfate II (core 4-linked), degradation product 3 in the lysosome. HMR_7486 (EC 3.1.6.4, 3.2.1.18, 3.2.1.23, 3.4.16.5), encoded by CTSA and GALNS and GLB1 and NEU1.
- H2O + keratan sulfate II (core 4-linked), degradation product 3 → H+ + keratan sulfate II (core 4-linked), degradation product 4 + sulfate in the lysosome. HMR_7487 (EC 3.1.6.14), encoded by GNS.
- 2 H2O + keratan sulfate II (core 4-linked), degradation product 4 → keratan sulfate II (core 2-linked), degradation product 5 + 2 N-acetylglucosamine in the lysosome. HMR_7489 (EC 3.2.1.52), encoded by HEXB or HEXD or HEXA.
- 3 H2O + keratan sulfate II (core 4-linked), degradation product 3 → H+ + keratan sulfate II (core 2-linked), degradation product 5 + 2 N-acetylglucosamine + sulfate in the lysosome. HMR_7488 (EC 3.2.1.52), encoded by HEXB or HEXD or HEXA.

Genes: FUCA2, FUCA1, AGA, ENGASE, CTSA, GALNS, GLB1, NEU1, GNS, HEXB, HEXD, HEXA, NAGA

Subsystem: Keratan sulfate degradation